# Biosynthesis of various other secondary metabolites - Burkholderia pseudomallei MSHR520
KEGG pathway bpsd00997
Organism: Burkholderia pseudomallei MSHR520 (Prokaryotes > Bacteria > Betaproteobacteria > Burkholderia)
The steps and any description are KEGG's general ones. This genome's genes are matched to them by orthology.
Class: Metabolism > Biosynthesis of other secondary metabolites

Paerucumarin biosynthesis, tyrosine => paerucumarin (module M01068, partly present):
Step 1: L-Tyrosine => (2S)-3-(4-Hydroxyphenyl)-2-isocyanopropanoate. L-Tyrosine + D-Ribulose 5-phosphate <=> (2S)-3-(4-Hydroxyphenyl)-2-isocyanopropanoate + Hydroxyacetone + Formaldehyde + Orthophosphate + H2O (R12150, EC 4.1.99.24). Catalysed by L-tyrosine isonitrile synthase: BBX_5221.
Step 2: (2S)-3-(4-Hydroxyphenyl)-2-isocyanopropanoate => (2E)-3-(4-Hydroxyphenyl)-2-isocyanoprop-2-enoate. (2S)-3-(4-Hydroxyphenyl)-2-isocyanopropanoate + 2-Oxoglutarate + Oxygen <=> (2E)-3-(4-Hydroxyphenyl)-2-isocyanoprop-2-enoate + Succinate + CO2 + H2O (R12081, EC 1.14.20.9). Catalysed by L-tyrosine isonitrile desaturase/decarboxylase: pvcB (BBX_5222).
Step 3: (2E)-3-(4-Hydroxyphenyl)-2-isocyanoprop-2-enoate <=> Paerucumarin (R12884). Catalysed by paerucumarin biosynthesis protein PvcC: BBX_5223.
